AGORA2 Streptococcus agalactiae FSL S3 034: Fructose and mannose metabolism
Organism: Streptococcus agalactiae FSL S3 034
16 reactions and 27 genes.

1. ATP:erythritol 4-phosphotransferase
   ATP + Erythritol ⇌ ADP + D-Erythritol 4-phosphate  (cytosol)
   Genes: SAG0019_RS0100490 or glpK [WP_000093527.1]

2. Fructose-2, 6-Bisphosphate 2-Phosphatase, EC 3.1.3.46
   beta-D-fructofuranose 2,6-bisphosphate(4-) + H2O → D-Fructose 6-phosphate + phosphate  (cytosol)
   Genes: SAG0019_RS0109950
   KEGG R02731; MetaNetX MNXR99466

3. ADP:D-fructose-6-phosphate 1-phosphotransferase
   ADP + D-Fructose 6-phosphate ⇌ AMP + D-Fructose 1,6-bisphosphate + H+  (cytosol)
   Genes: SAG0019_RS0105595 or WP_000065862.1

4. ITP:D-fructose-6-phosphate 1-phosphotransferase
   D-Fructose 6-phosphate + ITP(3-) ⇌ D-Fructose 1,6-bisphosphate + H+ + IDP(3-)  (cytosol)
   Genes: SAG0019_RS0107655

5. D-Fructose-6-phosphate D-erythrose-4-phosphate-lyase, EC 4.1.2.22
   D-Fructose 6-phosphate + phosphate → Acetyl phosphate + D-Erythrose 4-phosphate + H2O  (cytosol)
   Genes: SAG0019_RS0111975
   MetaNetX MNXR84793

6. Mannose-6-Phosphate Isomerase, EC 5.3.1.8
   D-Mannose 6-phosphate ⇌ D-Fructose 6-phosphate  (cytosol)
   Genes: SAG0019_RS0109535 or SAG0019_RS0109360 or WP_001294258.1
   KEGG R01819; MetaNetX MNXR101382

7. UTP:D-Fructose-6-Phosphate 1-Phosphotransferase
   D-Fructose 6-phosphate + UTP → D-Fructose 1,6-bisphosphate + H+ + UDP  (cytosol)
   Genes: SAG0019_RS0107655
   MetaNetX MNXR105312

8. Fucokinase, EC 2.7.1.52
   ATP + L-fucose → ADP + L-Fucose 1-phosphate + H+  (cytosol)
   Genes: WP_017771100.1 or WP_000640762.1 or SAG0019_RS0101655 or SAG0019_RS0109880
   MetaNetX MNXR99595

9. Rhamnulose-1-phosphate aldolase, EC 4.1.2.19
   L-Rhamnulose 1-phosphate ⇌ Dihydroxyacetone phosphate + (S)-lactaldehyde  (cytosol)
   Genes: SAG0019_RS0111975
   MetaNetX MNXR84117

10. D-Fructose 1-Phosphate D-Glyceraldehyde-3-Phosphate-Lyase, EC 4.1.2.13
   D-Fructose 1-phosphate ⇌ Dihydroxyacetone phosphate + D-Glyceraldehyde  (cytosol)
   Genes: SAG0019_RS0107990
   Rhea 30854; KEGG R02568; MetaNetX MNXR99460

11. Triokinase, EC 2.7.1.28
   ATP + D-Glyceraldehyde → ADP + Glyceraldehyde 3-phosphate + H+  (cytosol)
   Genes: WP_000869900.1 or SAG0019_RS0111225 or SAG0019_RS0100880 or SAG0019_RS0106950 or SAG0019_RS0110495
   KEGG R01059; MetaNetX MNXR104940

12. salicylaldehyde:NAD+ oxidoreductase
   H2O + NAD+ + Salicylaldehyde ⇌ 2 H+ + NADH + Salicylic acid, o-Hydroxybenzoic acid  (cytosol)
   Genes: SAG0019_RS0100980 or WP_000542446.1

13. xylose isomerase, EC 5.3.1.5
   D-glucose ⇌ D-Fructose  (cytosol)
   Genes: QOR44_RS02235 [WP_000148892.1] or SAG0019_RS0104800
   MetaNetX MNXR93649

14. Hexokinase (D-Fructose:ATP), EC 2.7.1.1, 2.7.1.4
   ATP + D-Fructose → ADP + D-Fructose 6-phosphate + H+  (cytosol)
   Genes: WP_000164276.1 or SAG0019_RS0109355
   KEGG R00867; MetaNetX MNXR100614

15. Ketohexokinase, EC 2.7.1.3
   ATP + D-Fructose → ADP + D-Fructose 1-phosphate + H+  (cytosol)
   Genes: SAG0019_RS0104365
   Rhea 18148; KEGG R00866; MetaNetX MNXR100936

16. UTP:D-Tagatose 6-phosphate 1-phosphotransferase
   D-Tagatose 6-phosphate + UTP ⇌ H+ + D-Tagatose 1,6-biphosphate + UDP  (cytosol)
   Genes: SAG0019_RS0107655